Valine, leucine, and isoleucine metabolism in an organism or community that the file does not name
Subsystem of SRR9275004.asm1 (Gibbons-Lab/2021_microbiome_course_data), a genome-scale metabolic model of an organism or community that the file does not name. It holds 20 reactions and 16 genes.
The model file names no subsystems; reactions are grouped by the subsystem or pathway that their identifiers have in BiGG, VMH, KEGG or MetaCyc, so a group may be only a fragment of its pathway.

1. 3-hydroxyisobutyryl-CoA hydrolase, EC 3.1.2.4
   (S)-3-Hydroxyisobutyryl-CoA + H2O -> 3-Hydroxy-2-methylpropanoate + CoA + H+  (cytosol)

2. Acyl CoA dehydrogenase  isobutyryl CoA, EC 1.3.99.2
   2 Isobutyryl-CoA + O2 -> 2 2-Methylprop-2-enoyl-CoA + 2 H2O  (cytosol)

3. Dihydroxy-acid dehydratase (2,3-dihydroxy-3-methylbutanoate), EC 4.2.1.9
   (R)-2,3-Dihydroxy-3-methylbutanoate -> 3-Methyl-2-oxobutanoate + H2O  (cytosol)
   Genes: k141_15_6

4. 2-isopropylmalate synthase, EC 2.3.3.13
   3-Methyl-2-oxobutanoate + Acetyl-CoA + H2O -> 3-Carboxy-3-hydroxy-4-methylpentanoate + CoA + H+  (cytosol)
   Genes: k141_33_135

5. 2-isopropylmalate hydratase, EC 4.2.1.33
   2-Isopropylmaleate + H2O <-> 3-Carboxy-3-hydroxy-4-methylpentanoate  (cytosol)
   Genes: k141_64_17 or k141_64_18 or (k141_64_17 and k141_64_18)

6. Valine transaminase, EC 2.6.1.42, 2.6.1.6
   2-Oxoglutarate + L-Valine <-> 3-Methyl-2-oxobutanoate + L-Glutamate  (cytosol)
   Genes: k141_66_85

7. Valine-pyruvate aminotransferase, EC 2.6.1.66
   3-Methyl-2-oxobutanoate + L-Alanine <-> Pyruvate + L-Valine  (cytosol)
   Genes: k141_29_74 or k141_46_16

8. 2-aceto-2-hydroxybutanoate synthase, EC 2.2.1.6
   2-Oxobutanoate + H+ + Pyruvate -> (S)-2-Aceto-2-hydroxybutanoate + CO2  (cytosol)
   Genes: k141_45_12 or k141_45_13 or (k141_45_12 and k141_45_13)

9. Ketol-acid reductoisomerase (2-Acetolactate), EC 1.1.1.86
   (S)-2-Aceto-2-hydroxybutanoate + H+ + NADPH <-> (R)-2,3-Dihydroxy-3-methylpentanoate + NADP+  (cytosol)
   Genes: k141_33_175 or k141_33_176

10. Dihydroxy-acid dehydratase (2,3-dihydroxy-3-methylpentanoate), EC 4.2.1.9
   (R)-2,3-Dihydroxy-3-methylpentanoate -> (S)-3-Methyl-2-oxopentanoate + H2O  (cytosol)
   Genes: k141_15_6

11. Isoleucine transaminase, EC 2.6.1.42
   2-Oxoglutarate + L-Isoleucine <-> (S)-3-Methyl-2-oxopentanoate + L-Glutamate  (cytosol)
   Genes: k141_66_85

12. Leucine transaminase, EC 2.6.1.42, 2.6.1.6, 2.6.1.67
   2-Oxoglutarate + L-Leucine <-> 4-Methyl-2-oxopentanoate + L-Glutamate  (cytosol)
   Genes: k141_66_85

13. Acetolactate synthase, EC 2.2.1.6
   H+ + 2 Pyruvate -> (S)-2-Acetolactate + CO2  (cytosol)
   Genes: k141_45_12 or k141_45_13 or (k141_45_12 and k141_45_13)

14. Ketol-acid reductoisomerase (2,3-dihydroxy-3-methylbutanoate), EC 1.1.1.383, 1.1.1.86
   (R)-2,3-Dihydroxy-3-methylbutanoate + NADP+ <-> (S)-2-Acetolactate + H+ + NADPH  (cytosol)
   Genes: k141_33_175 or k141_33_176

15. IBHH
   2 methylbutyraldehyde + NADH <-> H+ + Isobutanol + NAD+  (cytosol)
   Genes: k141_71_154 or k141_71_63

16. 3-isopropylmalate dehydrogenase, EC 1.1.1.85
   3-Carboxy-2-hydroxy-4-methylpentanoate + NAD+ -> 3-Carboxy-4-methyl-2-oxopentanoate + H+ + NADH  (cytosol)
   Genes: k141_70_14

17. 2-Oxo-4-methyl-3-carboxypentanoate decarboxylation, EC 1.1.1.85
   3-Carboxy-4-methyl-2-oxopentanoate + H+ -> 4-Methyl-2-oxopentanoate + CO2  (cytosol)
   Genes: k141_70_14 (can also be spontaneous)

18. 3-isopropylmalate dehydratase, EC 4.2.1.33
   3-Carboxy-2-hydroxy-4-methylpentanoate <-> 2-Isopropylmaleate + H2O  (cytosol)
   Genes: k141_64_17 or k141_64_18 or (k141_64_17 and k141_64_18)

19. L-threonine deaminase, EC 4.3.1.19
   L-Threonine -> 2-Oxobutanoate + Ammonium  (cytosol)
   Genes: k141_28_60 or k141_45_12 or k141_45_13 or k141_4_2

20. Isoleucine biosynthesi step i
   2-Oxobutanoate + Hydroxy ethyl Thiamin diphosphate -> (S)-2-Aceto-2-hydroxybutanoate + Thiamine diphosphate  (cytosol)
   Genes: k141_45_13 or (k141_45_12 and k141_45_13)

Genes: k141_45_12, k141_45_13, k141_15_6, k141_71_154, k141_71_63, k141_66_85, k141_70_14, k141_64_17, k141_64_18, k141_33_135, k141_33_175, k141_33_176, k141_28_60, k141_4_2, k141_29_74, k141_46_16